Lysine degradation - Gluconobacter oxydans DSM 3504
KEGG pathway goy00310
Organism: Gluconobacter oxydans DSM 3504 (Prokaryotes > Bacteria > Alphaproteobacteria > Gluconobacter)
Genes are placed on KEGG's reference pathway by orthology. The organism may not use every step.
Class: Metabolism > Amino acid metabolism

Reactions
  5-Oxopentanoate <=> Glutarate. 5-Oxopentanoate + NAD+ + H2O <=> Glutarate + NADH + H+ (R02401, EC 1.2.1.20). Catalysed by succinate-semialdehyde dehydrogenase / glutarate-semialdehyde dehydrogenase: ssdA3 (GLS_c11910), ssdA1 (GLS_c05640), ssdA2 (GLS_c05810).
  L-2-Aminoadipate 6-semialdehyde <=> L-2-Aminoadipate (R13037). Catalysed by L-aminoadipate-semialdehyde dehydrogenase: ycbD (GLS_c22170).
  [Dihydrolipoyllysine-residue succinyltransferase] S-glutaryldihydrolipoyllysine => Glutaryl-CoA. Glutaryl-CoA + Enzyme N6-(dihydrolipoyl)lysine <=> CoA + [Dihydrolipoyllysine-residue succinyltransferase] S-glutaryldihydrolipoyllysine (R02571, EC 2.3.1.61). Catalysed by 2-oxoglutarate dehydrogenase E2 component (dihydrolipoamide succinyltransferase): sucB (GLS_c11420).
  Enzyme N6-(dihydrolipoyl)lysine => Enzyme N6-(lipoyl)lysine. Enzyme N6-(dihydrolipoyl)lysine + NAD+ <=> Enzyme N6-(lipoyl)lysine + NADH + H+ (R07618, EC 1.8.1.4). Catalysed by dihydrolipoyl dehydrogenase: lpd (GLS_c24360).
  L-Lysine <=> (3S)-3,6-Diaminohexanoate (R00461, EC 5.4.3.2). Catalysed by lysine 2,3-aminomutase: kamA (GLS_c02560).
